SRR9206313.asm1 (Gibbons-Lab/2021_microbiome_course_data): NAD Metabolism
Organism: an organism or community that the file does not name
5 reactions and 3 genes.
The model file names no subsystems; reactions are grouped by the subsystem or pathway that their identifiers have in BiGG, VMH, KEGG or MetaCyc, so a group may be only a fragment of its pathway.

reaction | equation | compartment | EC | gene rule | PMID
Nicotinate-mononucleotide adenylyltransferase | ATP + Deamino-NAD+ + L-Glutamine + H2O -> AMP + L-Glutamate + H+ + NAD+ + Diphosphate | cytosol | 6.3.5.1 | k141_99_59 | -
Nicotinamide ribonucleotide phosphohydrolase | H2O + NMN -> Phosphate + N Ribosylnicotinamide | cytosol | 3.1.3.-, 3.1.3.5 | k141_97_25 | -
Purine nucleoside phosphorylase | Phosphate + N Ribosylnicotinamide <-> H+ + Nicotinamide + Alpha-D-Ribose 1-phosphate | cytosol | 2.4.2.1 | k141_88_10 | -
Nucleotide phosphatase | H+ + Nicotinate + Alpha-D-Ribose 1-phosphate -> Nicotinate D-ribonucleoside + Phosphate | cytosol | 2.4.2.1 | k141_88_10 | -
5'-nucleotidase | H2O + Nicotinate D-ribonucleotide -> Nicotinate D-ribonucleoside + Phosphate | cytosol | 3.1.3.-, 3.1.3.5 | k141_97_25 | -

Genes: k141_99_59, k141_97_25, k141_88_10